Transport, extracellular in Streptococcus agalactiae FSL S3 170 (part 1 of 3)
Subsystem of AGORA2 Streptococcus agalactiae FSL S3 170, a genome-scale metabolic model of Streptococcus agalactiae FSL S3 170, version 2.01. It holds 464 reactions and 117 genes.

reaction | equation | compartment | EC | gene rule | PMID
1HIBUPGLU_St: Transport of D-Glucuronate (in),1-hydroxy S-ibuprofen-glucuronide | 1-hydroxy S-ibuprofen-glucuronide [extracellular space] -> 1-hydroxy S-ibuprofen-glucuronide [cytosol] | several | - | 1154792.3.220_58.peg | -
1HIBUP_Ste: beta-glucuronidase reaction product export,1-hydroxy S-ibuprofen | 1-hydroxy S-ibuprofen [cytosol] -> 1-hydroxy S-ibuprofen [extracellular space] | several | - | - | -
1HMDGLUCt: transport of D-Glucuronate 1-OH-midazolam-glucuronide | 1-OH-midazolam-glucuronide [extracellular space] -> 1-OH-midazolam-glucuronide [cytosol] | several | - | 1154792.3.220_58.peg | -
1OHMDZte: beta-glucuronidase reaction product export 1-OH-midazolam | 1-OH-midazolam [cytosol] -> 1-OH-midazolam [extracellular space] | several | - | - | -
2HATVACIDGLUCt: transport of D-Glucuronate 2-hydroxy-atorvastatin-acyl-glucuronide | 2-hydroxy-atorvastatin-acyl-glucuronide [extracellular space] -> 2-hydroxy-atorvastatin-acyl-glucuronide [cytosol] | several | - | 1154792.3.220_58.peg | -
2HATVACIDte: beta-glucuronidase reaction product export 2-hydroxy-atorvastatin-acid / ortho-hydroxy-atorvastatin acid | 2-hydroxy-atorvastatin-acid / ortho-hydroxy-atorvastatin acid [cytosol] -> 2-hydroxy-atorvastatin-acid / ortho-hydroxy-atorvastatin acid [extracellular space] | several | - | - | -
2HATVLACGLUCt: transport of D-Glucuronate 2-hydroxy-atorvastatin-lactone-glucuronide | 2-hydroxy-atorvastatin-lactone-glucuronide [extracellular space] -> 2-hydroxy-atorvastatin-lactone-glucuronide [cytosol] | several | - | 1154792.3.220_58.peg | -
2HATVLACte: beta-glucuronidase reaction product export 2-hydroxy-atorvastatin-lactone / ortho-hydroxy-atorvastatin lactone | 2-hydroxy-atorvastatin-lactone / ortho-hydroxy-atorvastatin lactone [cytosol] -> 2-hydroxy-atorvastatin-lactone / ortho-hydroxy-atorvastatin lactone [extracellular space] | several | - | - | -
2HIBUPGLU_St: Transport of D-Glucuronate (in),2-hydroxy S-ibuprofen-glucuronide | 2-hydroxy S-ibuprofen-glucuronide [extracellular space] -> 2-hydroxy S-ibuprofen-glucuronide [cytosol] | several | - | 1154792.3.220_58.peg | -
2HIBUP_Ste: beta-glucuronidase reaction product export,2-hydroxy-S-ibuprofen | 2-hydroxy-S-ibuprofen [cytosol] -> 2-hydroxy-S-ibuprofen [extracellular space] | several | - | - | -
2OH_CBZ_GLCt: transport of D-Glucuronate 2-Hydroxy Carbamazepine Glucuronide | 2-Hydroxy Carbamazepine Glucuronide [extracellular space] -> 2-Hydroxy Carbamazepine Glucuronide [cytosol] | several | - | 1154792.3.220_58.peg | -
2OH_CBZte: beta-glucuronidase reaction product export 2-Hydroxycarbamazepine | 2-Hydroxycarbamazepine [cytosol] -> 2-Hydroxycarbamazepine [extracellular space] | several | - | - | -
2OH_MTZ_GLCt: transport of D-Glucuronate 2-Hydroxymetronidazole Glucuronide | 2-Hydroxymetronidazole Glucuronide [extracellular space] -> 2-Hydroxymetronidazole Glucuronide [cytosol] | several | - | 1154792.3.220_58.peg | -
2OH_MTZte: beta-glucuronidase reaction product export 2-Hydroxymetronidazole | 2-Hydroxymetronidazole [cytosol] -> 2-Hydroxymetronidazole [extracellular space] | several | - | - | -
3HIBUPGLU_St: Transport of D-Glucuronate (in),3-hydroxy S-ibuprofen-glucuronide | 3-hydroxy S-ibuprofen-glucuronide [extracellular space] -> 3-hydroxy S-ibuprofen-glucuronide [cytosol] | several | - | 1154792.3.220_58.peg | -
3HIBUP_Ste: beta-glucuronidase reaction product export,3-hydroxy S-ibuprofen | 3-hydroxy S-ibuprofen [cytosol] -> 3-hydroxy S-ibuprofen [extracellular space] | several | - | - | -
3MEACMPte: beta-glucuronidase reaction product export 3-methoxy-acetaminophen | 3-methoxy-acetaminophen [cytosol] -> 3-methoxy-acetaminophen [extracellular space] | several | - | - | -
3OH_CBZ_GLCt: transport of D-Glucuronate 3-Hydroxy Carbamazepine Glucuronide | 3-Hydroxy Carbamazepine Glucuronide [extracellular space] -> 3-Hydroxy Carbamazepine Glucuronide [cytosol] | several | - | 1154792.3.220_58.peg | -
3OH_CBZte: beta-glucuronidase reaction product export 3-Hydroxycarbamazepine | 3-Hydroxycarbamazepine [cytosol] -> 3-Hydroxycarbamazepine [extracellular space] | several | - | - | -
3OH_DLOR_GLCt: transport of D-Glucuronate 3-Hydroxydesloratadine Glucuronide | 3-Hydroxydesloratadine Glucuronide [extracellular space] -> 3-Hydroxydesloratadine Glucuronide [cytosol] | several | - | 1154792.3.220_58.peg | -
3OH_DLORte: beta-glucuronidase reaction product export 3-Hydroxydesloratadine | 3-Hydroxydesloratadine [cytosol] -> 3-Hydroxydesloratadine [extracellular space] | several | - | - | -
3OH_MDEA_GLCt: transport of D-Glucuronate 3-Hydroxy N-Desethylamiodarone Glucuronide (3-Hydroxy_MDEA_Glc) (M15) | 3-Hydroxy N-Desethylamiodarone Glucuronide (3-Hydroxy_MDEA_Glc) (M15) [extracellular space] -> 3-Hydroxy N-Desethylamiodarone Glucuronide (3-Hydroxy_MDEA_Glc) (M15) [cytosol] | several | - | 1154792.3.220_58.peg | -
3OH_MDEAte: beta-glucuronidase reaction product export 3-Hydroxy N-Desethylamiodarone (3-Hydroxy_MDEA) (M8) | 3-Hydroxy N-Desethylamiodarone (3-Hydroxy_MDEA) (M8) [cytosol] -> 3-Hydroxy N-Desethylamiodarone (3-Hydroxy_MDEA) (M8) [extracellular space] | several | - | - | -
3OH_MXN_GLCt: transport of D-Glucuronate 3-Hydroxymorphinan O-Glucuronide | 3-Hydroxymorphinan O-Glucuronide [extracellular space] -> 3-Hydroxymorphinan O-Glucuronide [cytosol] | several | - | 1154792.3.220_58.peg | -
3OH_MXNte: beta-glucuronidase reaction product export 3-Hydroxymorphinan | 3-Hydroxymorphinan [cytosol] -> 3-Hydroxymorphinan [extracellular space] | several | - | - | -
4DH_TPNO_1GLCt: transport of D-Glucuronate 4-Dehydroxytempol 1-O-Glucuronide | 4-Dehydroxytempol 1-O-Glucuronide [extracellular space] -> 4-Dehydroxytempol 1-O-Glucuronide [cytosol] | several | - | 1154792.3.220_58.peg | -
4DH_TPNOte: beta-glucuronidase reaction product export 4-Dehydroxytempol | 4-Dehydroxytempol [cytosol] -> 4-Dehydroxytempol [extracellular space] | several | - | - | -
4HMDGLUCt: transport of D-Glucuronate 4-OH-midazolam-glucuronide | 4-OH-midazolam-glucuronide [extracellular space] -> 4-OH-midazolam-glucuronide [cytosol] | several | - | 1154792.3.220_58.peg | -
4OHMDZte: beta-glucuronidase reaction product export 4-OH-midazolam | 4-OH-midazolam [cytosol] -> 4-OH-midazolam [extracellular space] | several | - | - | -
4OH_DCF_GLCt: transport of D-Glucuronate 4-Hydroxydiclofenac Glucuronide | 4-Hydroxydiclofenac Glucuronide [extracellular space] -> 4-Hydroxydiclofenac Glucuronide [cytosol] | several | - | 1154792.3.220_58.peg | -
4OH_DCFte: beta-glucuronidase reaction product export 4-Hydroxydiclofenac | 4-Hydroxydiclofenac [cytosol] -> 4-Hydroxydiclofenac [extracellular space] | several | - | - | -
4OH_KP_GLCt: transport of D-Glucuronate 4-Hydroxybenzyl Ketoprofen Glucuronide | 4-Hydroxybenzyl Ketoprofen Glucuronide [extracellular space] -> 4-Hydroxybenzyl Ketoprofen Glucuronide [cytosol] | several | - | 1154792.3.220_58.peg | -
4OH_KPte: beta-glucuronidase reaction product export 4-Hydroxybenzyl Ketoprofen | 4-Hydroxybenzyl Ketoprofen [cytosol] -> 4-Hydroxybenzyl Ketoprofen [extracellular space] | several | - | - | -
4OH_LEVOLE_GLCt: transport of D-Glucuronate 4-Hydroxy Levamisole Glucuronide | 4-Hydroxy Levamisole Glucuronide [extracellular space] -> 4-Hydroxy Levamisole Glucuronide [cytosol] | several | - | 1154792.3.220_58.peg | -
4OH_LEVOLEte: beta-glucuronidase reaction product export 4-Hydroxy Levamisole (M1) | 4-Hydroxy Levamisole (M1) [cytosol] -> 4-Hydroxy Levamisole (M1) [extracellular space] | several | - | - | -
4OH_METH_GLCt: transport of D-Glucuronate 4-Hydroxymethamphetamine Glucuronide | 4-Hydroxymethamphetamine Glucuronide [extracellular space] -> 4-Hydroxymethamphetamine Glucuronide [cytosol] | several | - | 1154792.3.220_58.peg | -
4OH_METHte: beta-glucuronidase reaction product export 4-Hydroxymethamphetamine | 4-Hydroxymethamphetamine [cytosol] -> 4-Hydroxymethamphetamine [extracellular space] | several | - | - | -
4OH_PROPL_GLCt: transport of D-Glucuronate 4-Hydroxypropranolol Glucuronide | 4-Hydroxypropranolol Glucuronide [extracellular space] -> 4-Hydroxypropranolol Glucuronide [cytosol] | several | - | 1154792.3.220_58.peg | -
4OH_PROPLte: beta-glucuronidase reaction product export 4-Hydroxypropanolol | 4-Hydroxypropanolol [cytosol] -> 4-Hydroxypropanolol [extracellular space] | several | - | - | -
4OH_TRZ_GLCt: transport of D-Glucuronate 4-Hydroxy Triazolam Glucuronide | 4-Hydroxy Triazolam Glucuronide [extracellular space] -> 4-Hydroxy Triazolam Glucuronide [cytosol] | several | - | 1154792.3.220_58.peg | -
4OH_TRZte: beta-glucuronidase reaction product export 4-Hydroxytriazolam | 4-Hydroxytriazolam [cytosol] -> 4-Hydroxytriazolam [extracellular space] | several | - | - | -
4OH_VCZ_GLCt: transport of D-Glucuronate 4-Hydroxyvoriconazole Glucuronide | 4-Hydroxyvoriconazole Glucuronide [extracellular space] -> 4-Hydroxyvoriconazole Glucuronide [cytosol] | several | - | 1154792.3.220_58.peg | -
4OH_VCZte: beta-glucuronidase reaction product export 4-Hydroxyvoriconazole | 4-Hydroxyvoriconazole [cytosol] -> 4-Hydroxyvoriconazole [extracellular space] | several | - | - | -
5OHFVSGLUt: transport of D-Glucuronate 5-hydroxy-fluvastatin-glucuronide | 5-hydroxy-fluvastatin-glucuronide [extracellular space] -> 5-hydroxy-fluvastatin-glucuronide [cytosol] | several | - | 1154792.3.220_58.peg | -
5OHFVSte: beta-glucuronidase reaction product export 5-hydroxy-fluvastatin | 5-hydroxy-fluvastatin [cytosol] -> 5-hydroxy-fluvastatin [extracellular space] | several | - | - | -
5OH_SULFP_GLCt: transport of D-Glucuronate 5-Hydroxy-Sulfapyridine-O-Glucuronide | 5-Hydroxy-Sulfapyridine-O-Glucuronide [extracellular space] -> 5-Hydroxy-Sulfapyridine-O-Glucuronide [cytosol] | several | - | 1154792.3.220_58.peg | -
5OH_SULFPte: beta-glucuronidase reaction product export 5-Hydroxy-Sulfapyridine | 5-Hydroxy-Sulfapyridine [cytosol] -> 5-Hydroxy-Sulfapyridine [extracellular space] | several | - | - | -
6BHGLZGLCt: transport of D-Glucuronate 6-beta-OH-gliclazide-glucuronide | 6-beta-OH-gliclazide-glucuronide [extracellular space] -> 6-beta-OH-gliclazide-glucuronide [cytosol] | several | - | 1154792.3.220_58.peg | -
6BHGLZte: beta-glucuronidase reaction product export 6-beta-OH-gliclazide | 6-beta-OH-gliclazide [cytosol] -> 6-beta-OH-gliclazide [extracellular space] | several | - | - | -
6OHFVSGLUt: transport of D-Glucuronate 6-hydroxy-fluvastatin-glucuronide | 6-hydroxy-fluvastatin-glucuronide [extracellular space] -> 6-hydroxy-fluvastatin-glucuronide [cytosol] | several | - | 1154792.3.220_58.peg | -
6OHFVSte: beta-glucuronidase reaction product export 6-hydroxy-fluvastatin | 6-hydroxy-fluvastatin [cytosol] -> 6-hydroxy-fluvastatin [extracellular space] | several | - | - | -
7BHGLZGLCt: Transport of D-Glucuronate (in),7-beta-OH-gliclazide-glucuronide | 7-beta-OH-gliclazide-glucuronide [extracellular space] -> 7-beta-OH-gliclazide-glucuronide [cytosol] | several | - | 1154792.3.220_58.peg | -
7BHGLZte: beta-glucuronidase reaction product export,7-beta-OH-gliclazide | 7-beta-OH-gliclazide [cytosol] -> 7-beta-OH-gliclazide [extracellular space] | several | - | - | -
7OH_EFV_GLCt: transport of D-Glucuronate 7-hydroxy-Efavirenz Glucuronide | 7-hydroxy-Efavirenz Glucuronide [extracellular space] -> 7-hydroxy-Efavirenz Glucuronide [cytosol] | several | - | 1154792.3.220_58.peg | -
7OH_EFVte: beta-glucuronidase reaction product export 7-hydroxy-Efavirenz | 7-hydroxy-Efavirenz [cytosol] -> 7-hydroxy-Efavirenz [extracellular space] | several | - | - | -
814DIOH_EFV_GLCt: transport of D-Glucuronate 8 14-Dihydroxyefavirenz Glucuronide | 8,14-Dihydroxyefavirenz Glucuronide [extracellular space] -> 8,14-Dihydroxyefavirenz Glucuronide [cytosol] | several | - | 1154792.3.220_58.peg | -
814DIOH_EFVte: beta-glucuronidase reaction product export 8 14-Dihydroxyefavirenz | 8,14-Dihydroxyefavirenz [cytosol] -> 8,14-Dihydroxyefavirenz [extracellular space] | several | - | - | -
8OH_EFV_GLCt: transport of D-Glucuronate 8-hydroxy-Efavirenz Glucuronide | 8-hydroxy-Efavirenz Glucuronide [extracellular space] -> 8-hydroxy-Efavirenz Glucuronide [cytosol] | several | - | 1154792.3.220_58.peg | -
8OH_EFVte: beta-glucuronidase reaction product export 8-hydroxy-Efavirenz | 8-hydroxy-Efavirenz [cytosol] -> 8-hydroxy-Efavirenz [extracellular space] | several | - | - | -
ACALDt: Acetaldehyde Reversible Transport | Acetaldehyde [extracellular space] <-> Acetaldehyde [cytosol] | several | - | - | -
ACGAMt2: N-acetylglucosamine transport via proton symport irreversible | N-acetyl-D-glucosamine [extracellular space] + proton [extracellular space] -> N-acetyl-D-glucosamine [cytosol] + proton [cytosol] | several | - | - | -
ACGApts: N-Acetyl-D-glucosamine transport via PEP:Pyr PTS | N-acetyl-D-glucosamine [extracellular space] + Phosphoenolpyruvate [cytosol] -> N-acetyl-D-glucosamine 6-phosphate(2-) [cytosol] + Pyruvate [cytosol] | several | 2.7.1.69 | SAG0034_RS14655 and unknown genes | -
ACMPGLUt: transport of D-Glucuronate Acetaminophen glucuronide | Acetaminophen glucuronide [extracellular space] -> Acetaminophen glucuronide [cytosol] | several | - | 1154792.3.220_58.peg | -
ACMP_GLCt: transport of D-Glucuronate Acetaminophen Glucuronide | Acetaminophen Glucuronide [extracellular space] -> Acetaminophen Glucuronide [cytosol] | several | - | 1154792.3.220_58.peg | -
ACMPte: beta-glucuronidase reaction product export Acetaminophen | acetaminophen/ paracetamol [cytosol] -> acetaminophen/ paracetamol [extracellular space] | several | - | - | -
ACNAMabc: N-acetylneuraminic acid uptake via ABC transporter | N-acetylneuraminate [extracellular space] + ATP [cytosol] + Water [cytosol] -> N-acetylneuraminate [cytosol] + ADP [cytosol] + proton [cytosol] + hydrogenphosphate [cytosol] | several | - | - | -
ACTNdiff: R acetoin diffusion | (R)-Acetoin [extracellular space] <-> (R)-Acetoin [cytosol] | several | - | - | -
AC_AMN_B_GLY_GLCt: transport of D-Glucuronate Acetyl 4-Aminobenzoylglycine Glucuronide | Acetyl 4-Aminobenzoylglycine Glucuronide [extracellular space] -> Acetyl 4-Aminobenzoylglycine Glucuronide [cytosol] | several | - | 1154792.3.220_58.peg | -
AC_AMN_B_GLYte: beta-glucuronidase reaction product export Acetyl 4-Aminobenzoylglycine | Acetyl 4-Aminobenzoylglycine [cytosol] -> Acetyl 4-Aminobenzoylglycine [extracellular space] | several | - | - | -
ACtr: acetate transporter | Acetate [extracellular space] <-> Acetate [cytosol] | several | - | - | -
ALAASPabc: L-alanyl-L-aspartate transport via ABC system | L-alanyl-L-aspartate [extracellular space] + ATP [cytosol] + Water [cytosol] -> ADP [cytosol] + L-alanyl-L-aspartate [cytosol] + proton [cytosol] + hydrogenphosphate [cytosol] | several | - | SAG0034_RS22945 or (SAG0034_RS19685 or SAG0034_RS22955) or (SAG0034_RS19690 or SAG0034_RS22950) or (SAG0034_RS22965 or SAG0034_RS20910) | -
ALAGLNabc: L-alanyl-L-glutamine transport via ABC system | L-alanyl-L-glutamine [extracellular space] + ATP [cytosol] + Water [cytosol] -> ADP [cytosol] + L-alanyl-L-glutamine [cytosol] + proton [cytosol] + hydrogenphosphate [cytosol] | several | - | SAG0034_RS22945 or (SAG0034_RS19685 or SAG0034_RS22955) or (SAG0034_RS22950 or SAG0034_RS19690) or (SAG0034_RS22965 or SAG0034_RS20910) | -
ALAGLUabc: L-alanyl-L-glutamate transport via ABC system | L-alanyl-L-glutamate [extracellular space] + ATP [cytosol] + Water [cytosol] -> ADP [cytosol] + L-alanyl-L-glutamate [cytosol] + proton [cytosol] + hydrogenphosphate [cytosol] | several | - | SAG0034_RS22945 or (SAG0034_RS19685 or SAG0034_RS22955) or (SAG0034_RS19690 or SAG0034_RS22950) or (SAG0034_RS20910 or SAG0034_RS22965) | -
ALAGLYabc: L-alanylglycine transport via ABC system | L-alanylglycine [extracellular space] + ATP [cytosol] + Water [cytosol] -> ADP [cytosol] + L-alanylglycine [cytosol] + proton [cytosol] + hydrogenphosphate [cytosol] | several | - | SAG0034_RS22945 or (SAG0034_RS19685 or SAG0034_RS22955) or (SAG0034_RS22950 or SAG0034_RS19690) or (SAG0034_RS22965 or SAG0034_RS20910) | -
ALAHISabc: L-alanyl-L-histidine transport via ABC system | L-alanyl-L-histidine [extracellular space] + ATP [cytosol] + Water [cytosol] -> ADP [cytosol] + L-alanyl-L-histidine [cytosol] + proton [cytosol] + hydrogenphosphate [cytosol] | several | - | SAG0034_RS22945 or (SAG0034_RS19685 or SAG0034_RS22955) or (SAG0034_RS19690 or SAG0034_RS22950) or (SAG0034_RS20910 or SAG0034_RS22965) | -
ALALEUabc: L-alanyl-L-leucine transport via ABC system | L-alanyl-L-leucine [extracellular space] + ATP [cytosol] + Water [cytosol] -> ADP [cytosol] + L-alanyl-L-leucine [cytosol] + proton [cytosol] + hydrogenphosphate [cytosol] | several | - | SAG0034_RS22945 or (SAG0034_RS19685 or SAG0034_RS22955) or (SAG0034_RS19690 or SAG0034_RS22950) or (SAG0034_RS20910 or SAG0034_RS22965) | -
ALATHRabc: L-alanyl-L-threonine transport via ABC system | L-alanyl-L-threonine [extracellular space] + ATP [cytosol] + Water [cytosol] -> ADP [cytosol] + L-alanyl-L-threonine [cytosol] + proton [cytosol] + hydrogenphosphate [cytosol] | several | - | SAG0034_RS22945 or (SAG0034_RS22955 or SAG0034_RS19685) or (SAG0034_RS19690 or SAG0034_RS22950) or (SAG0034_RS22965 or SAG0034_RS20910) | -
ALAt2r: L-Alanine Reversible Transport via Proton Symport | L-alanine [extracellular space] + proton [extracellular space] <-> L-alanine [cytosol] + proton [cytosol] | several | - | - | -
ALPZ_4OH_GLCt: transport of D-Glucuronate 4-Hydroxyalprazolam Glucuronide | 4-Hydroxyalprazolam Glucuronide [extracellular space] -> 4-Hydroxyalprazolam Glucuronide [cytosol] | several | - | 1154792.3.220_58.peg | -
ALPZ_4OHte: beta-glucuronidase reaction product export 4-Hydroxyalprazolam | 4-Hydroxyalprazolam [cytosol] -> 4-Hydroxyalprazolam [extracellular space] | several | - | - | -
ALPZ_AOH_GLCt: transport of D-Glucuronate Alpha-Hydroxyalprazolam Glucuronide | Alpha-Hydroxyalprazolam Glucuronide [extracellular space] -> Alpha-Hydroxyalprazolam Glucuronide [cytosol] | several | - | 1154792.3.220_58.peg | -
ALPZ_AOHte: beta-glucuronidase reaction product export Alpha-Hydroxyalprazolam | Alpha-Hydroxyalprazolam [cytosol] -> Alpha-Hydroxyalprazolam [extracellular space] | several | - | - | -
AM14_GLCt: transport of D-Glucuronate Desmethylalfentanil Glucuronide (AM14 Glucuronide) | Desmethylalfentanil Glucuronide (AM14 Glucuronide) [extracellular space] -> Desmethylalfentanil Glucuronide (AM14 Glucuronide) [cytosol] | several | - | 1154792.3.220_58.peg | -
AM14te: beta-glucuronidase reaction product export Desmethylalfentanil (AM14) | Desmethylalfentanil (AM14) [cytosol] -> Desmethylalfentanil (AM14) [extracellular space] | several | - | - | -
AM1CCSte: beta-glucuronidase reaction product export AM1c (cyclosporine) | AM1c (cyclosporine) [cytosol] -> AM1c (cyclosporine) [extracellular space] | several | - | - | -
AM1CGLCt: transport of D-Glucuronate AM1c-glucuronide (cyclosporine) | AM1c-glucuronide (cyclosporine) [extracellular space] -> AM1c-glucuronide (cyclosporine) [cytosol] | several | - | 1154792.3.220_58.peg | -
AM5_GLCt: transport of D-Glucuronate N-(4-Hydroxyphenyl)Propanamide Glucuronide (AM5 Glucuronide) | N-(4-Hydroxyphenyl)Propanamide Glucuronide (AM5 Glucuronide) [extracellular space] -> N-(4-Hydroxyphenyl)Propanamide Glucuronide (AM5 Glucuronide) [cytosol] | several | - | 1154792.3.220_58.peg | -
AM5te: beta-glucuronidase reaction product export N-(4-Hydroxyphenyl)Propanamide (AM5) | N-(4-Hydroxyphenyl)Propanamide (AM5) [cytosol] -> N-(4-Hydroxyphenyl)Propanamide (AM5) [extracellular space] | several | - | - | -
AM6_GLCt: transport of D-Glucuronate Desmethylnoralfentanil Glucuronide (AM6 Glucuronide) | Desmethylnoralfentanil Glucuronide (AM6 Glucuronide) [extracellular space] -> Desmethylnoralfentanil Glucuronide (AM6 Glucuronide) [cytosol] | several | - | 1154792.3.220_58.peg | -
AM6te: beta-glucuronidase reaction product export Desmethylnoralfentanil (AM6) | Desmethylnoralfentanil (AM6) [cytosol] -> Desmethylnoralfentanil (AM6) [extracellular space] | several | - | - | -
AMIO_C_GLCt: transport of D-Glucuronate Carboxylamiodarone Glucuronide (M19) | Carboxylamiodarone Glucuronide (M19) [extracellular space] -> Carboxylamiodarone Glucuronide (M19) [cytosol] | several | - | 1154792.3.220_58.peg | -
AMIO_Cte: beta-glucuronidase reaction product export Carboxylamiodarone (M12) | Carboxylamiodarone (M12) [cytosol] -> Carboxylamiodarone (M12) [extracellular space] | several | - | - | -
AMIO_GLCt: transport of D-Glucuronate Amiodarone Glucuronide (M16) | Amiodarone Glucuronide (M16) [extracellular space] -> Amiodarone Glucuronide (M16) [cytosol] | several | - | 1154792.3.220_58.peg | -
AMIOte: beta-glucuronidase reaction product export Amiodarone | Amiodarone [cytosol] -> Amiodarone [extracellular space] | several | - | - | -
AMNTD_M6_GLCt: transport of D-Glucuronate Amantadine M6 Glucuronide | Amantadine M6 Glucuronide [extracellular space] -> Amantadine M6 Glucuronide [cytosol] | several | - | 1154792.3.220_58.peg | -
AMNTD_M6te: beta-glucuronidase reaction product export Oxidation Product Of M3 M6 | Oxidation Product Of M3 M6 [cytosol] -> Oxidation Product Of M3 M6 [extracellular space] | several | - | - | -
AMN_B_GLY_GLCt: transport of D-Glucuronate 4-Aminobenzoylglycine Glucuronide | 4-Aminobenzoylglycine Glucuronide [extracellular space] -> 4-Aminobenzoylglycine Glucuronide [cytosol] | several | - | 1154792.3.220_58.peg | -
AMN_B_GLYte: beta-glucuronidase reaction product export 4-Aminobenzoylglycine | 4-Aminobenzoylglycine [cytosol] -> 4-Aminobenzoylglycine [extracellular space] | several | - | - | -
ARBTpts: arbutin transport via PEP:Pyr PTS | Arbutin [extracellular space] + Phosphoenolpyruvate [cytosol] -> Arbutin 6-phosphate [cytosol] + Pyruvate [cytosol] | several | - | (SAG0034_RS19420 or SAG0034_RS14505) and unknown gene and (SAG0034_RS19420 or SAG0034_RS14505) and (SAG0034_RS14505 or SAG0034_RS19420) and SAG0034_RS14655 | -
ARBabc: L-arabinose transport via ABC system | L-arabinose [extracellular space] + ATP [cytosol] + Water [cytosol] -> ADP [cytosol] + L-arabinose [cytosol] + proton [cytosol] + hydrogenphosphate [cytosol] | several | 3.6.3.17 | SAG0034_RS15470 | -
ARGt2: L arginine transport in via proton symport | L-arginine [extracellular space] + proton [extracellular space] -> L-arginine [cytosol] + proton [cytosol] | several | - | - | -
r1667: Y+Lat2 Utilized Transport | L-arginine [extracellular space] + Ornithine [cytosol] <-> L-arginine [cytosol] + Ornithine [extracellular space] | several | - | SAG0034_RS21855 | -
ARSENBabc: arsenobetaine transport in via ABC system | Arsenobetaine [extracellular space] + ATP [cytosol] + Water [cytosol] -> ADP [cytosol] + Arsenobetaine [cytosol] + proton [cytosol] + hydrogenphosphate [cytosol] | several | - | SAG0034_RS20810 and SAG0034_RS20805 and SAG0034_RS20810 | -
ARSENBt2: arsenobetaine transport in via proton symport | Arsenobetaine [extracellular space] + proton [extracellular space] <-> Arsenobetaine [cytosol] + proton [cytosol] | several | - | SAG0034_RS22810 | -
ASNt2r: L-asparagine reversible transport via proton symport | L-asparagine [extracellular space] + proton [extracellular space] <-> L-asparagine [cytosol] + proton [cytosol] | several | - | - | -
ASPt2r: L-aspartate reversible transport via proton symport | L-aspartate [extracellular space] + proton [extracellular space] <-> L-aspartate [cytosol] + proton [cytosol] | several | - | - | -
ATVACIDte: beta-glucuronidase reaction product export atorvastatin-acid | atorvastatin-acid [cytosol] -> atorvastatin-acid [extracellular space] | several | - | - | -
ATVACYLGLUCt: transport of D-Glucuronate atorvastatin-acyl-glucuronide / G2 | atorvastatin-acyl-glucuronide / G2 [extracellular space] -> atorvastatin-acyl-glucuronide / G2 [cytosol] | several | - | 1154792.3.220_58.peg | -
ATVETHGLUCt: transport of D-Glucuronate atorvastatin-ether-glucuronide -G1 | atorvastatin-ether-glucuronide -G1 [extracellular space] -> atorvastatin-ether-glucuronide -G1 [cytosol] | several | - | 1154792.3.220_58.peg | -
ATVLACGLUCt: transport of D-Glucuronate atorvastatin-lactone-ether-glucuronide / G3 | atorvastatin-lactone-ether-glucuronide / G3 [extracellular space] -> atorvastatin-lactone-ether-glucuronide / G3 [cytosol] | several | - | 1154792.3.220_58.peg | -
ATVLACte: beta-glucuronidase reaction product export atorvastatin-lactone | atorvastatin-lactone [cytosol] -> atorvastatin-lactone [extracellular space] | several | - | - | -
BHPM_GLCt: transport of D-Glucuronate Bis-(P-Hydroxy-Phenyl)-Pyridyl-2-Methane Glucuronide | Bis-(P-Hydroxy-Phenyl)-Pyridyl-2-Methane Glucuronide [extracellular space] -> Bis-(P-Hydroxy-Phenyl)-Pyridyl-2-Methane Glucuronide [cytosol] | several | - | 1154792.3.220_58.peg | -
BHPMte: beta-glucuronidase reaction product export (Bis-(P-Hydroxyphenyl)-Pyridyl-2-Methane | (Bis-(P-Hydroxyphenyl)-Pyridyl-2-Methane [cytosol] -> (Bis-(P-Hydroxyphenyl)-Pyridyl-2-Methane [extracellular space] | several | - | - | -
BILR_355te: beta-glucuronidase reaction product export BILR 355 | BILR 355 [cytosol] -> BILR 355 [extracellular space] | several | - | - | -
BILR_M10t: transport of D-Glucuronate BILR M10 | BILR M10 [extracellular space] -> BILR M10 [cytosol] | several | - | 1154792.3.220_58.peg | -
BILR_M12t: transport of D-Glucuronate BILR M12 | BILR M12 [extracellular space] -> BILR M12 [cytosol] | several | - | 1154792.3.220_58.peg | -
BILR_M14te: beta-glucuronidase reaction product export BILR M14 | BILR M14 [cytosol] -> BILR M14 [extracellular space] | several | - | - | -
BILR_M15t: transport of D-Glucuronate BILR M15 | BILR M15 [extracellular space] -> BILR M15 [cytosol] | several | - | 1154792.3.220_58.peg | -
BILR_M16t: transport of D-Glucuronate BILR M16 | BILR M16 [extracellular space] -> BILR M16 [cytosol] | several | - | 1154792.3.220_58.peg | -
BILR_M7te: beta-glucuronidase reaction product export BILR M7 | BILR M7 [cytosol] -> BILR M7 [extracellular space] | several | - | - | -
BSN_GLCt: transport of D-Glucuronate Bosentan Glucuronide | Bosentan Glucuronide [extracellular space] -> Bosentan Glucuronide [cytosol] | several | - | 1154792.3.220_58.peg | -
BSNte: beta-glucuronidase reaction product export Bosentan | Bosentan [cytosol] -> Bosentan [extracellular space] | several | - | - | -
BTNabc: Biotin transport via ABC system | ATP [cytosol] + Biotin [extracellular space] + Water [cytosol] -> ADP [cytosol] + Biotin [cytosol] + proton [cytosol] + hydrogenphosphate [cytosol] | several | - | SAG0034_RS15225 | -
BZ_GLCt: transport of D-Glucuronate Benzoic acid glucuronide | Benzoic Acid Glucuronide [extracellular space] -> Benzoic Acid Glucuronide [cytosol] | several | - | 1154792.3.220_58.peg | -
BZte: beta-glucuronidase reaction product export Benzoate | benzoate [cytosol] -> benzoate [extracellular space] | several | - | - | -
CARIBUPGLU_St: Transport of D-Glucuronate (in),S-carboxy ibuprofen glucuronide | S-carboxy ibuprofen glucuronide [extracellular space] -> S-carboxy ibuprofen glucuronide [cytosol] | several | - | 1154792.3.220_58.peg | -
CARIBUP_Ste: beta-glucuronidase reaction product export,S-carboxy ibuprofen | S-carboxy ibuprofen [cytosol] -> S-carboxy ibuprofen [extracellular space] | several | - | - | -
CAt4i: Calcium transport via proton antiport, irreversible | calcium(2+) [extracellular space] + proton [cytosol] -> calcium(2+) [cytosol] + proton [extracellular space] | several | - | - | -
CBZ_GLCt: transport of D-Glucuronate Carbamazepine Glucuronide | Carbamazepine Glucuronide [extracellular space] -> Carbamazepine Glucuronide [cytosol] | several | - | 1154792.3.220_58.peg | -
CBZte: beta-glucuronidase reaction product export Carbamazepine | Carbamazepine [cytosol] -> Carbamazepine [extracellular space] | several | - | - | -
CD6168_GLCt: transport of D-Glucuronate CD6168 Glucuronide | CD6168 Glucuronide [extracellular space] -> CD6168 Glucuronide [cytosol] | several | - | 1154792.3.220_58.peg | -
CD6168te: beta-glucuronidase reaction product export CD6168 | CD6168 [cytosol] -> CD6168 [extracellular space] | several | - | - | -
CELBpts: cellobiose transport via PEPPyr PTS | cellobiose [extracellular space] + Phosphoenolpyruvate [cytosol] -> 6-Phospho-beta-D-glucosyl-(1,4)-D-glucose [cytosol] + Pyruvate [cytosol] | several | - | (SAG0034_RS21330 and SAG0034_RS21320) or SAG0034_RS21325 | -
CGLYabc: L-cysteinylglycine transport via ABC system | ATP [cytosol] + L-cysteinylglycine [extracellular space] + Water [cytosol] -> ADP [cytosol] + L-cysteinylglycine [cytosol] + proton [cytosol] + hydrogenphosphate [cytosol] | several | - | SAG0034_RS22945 or (SAG0034_RS22955 or SAG0034_RS19685) or (SAG0034_RS22950 or SAG0034_RS19690) or (SAG0034_RS22965 or SAG0034_RS20910) | -
CHLPHNCL_GLCt: transport of D-Glucuronate Chloramphenicol 3-Glucuronide | Chloramphenicol 3-Glucuronide [extracellular space] -> Chloramphenicol 3-Glucuronide [cytosol] | several | - | 1154792.3.220_58.peg | -
CHLabc: choline transport via ABC system | ATP [cytosol] + Choline [extracellular space] + Water [cytosol] -> ADP [cytosol] + Choline [cytosol] + proton [cytosol] + hydrogenphosphate [cytosol] | several | - | SAG0034_RS13025 and SAG0034_RS13040 and SAG0034_RS13035 and SAG0034_RS13030 | -
CHOLabc: Choline ABC transport | ATP [cytosol] + Choline sulfate [extracellular space] + Water [cytosol] -> ADP [cytosol] + Choline sulfate [cytosol] + proton [cytosol] + hydrogenphosphate [cytosol] | several | - | SAG0034_RS13025 and SAG0034_RS13040 and SAG0034_RS13035 and SAG0034_RS13030 | -
CLCXB_C_GLCt: transport of D-Glucuronate Carboxycelecoxib Glucuronide | Carboxycelecoxib Glucuronide [extracellular space] -> Carboxycelecoxib Glucuronide [cytosol] | several | - | 1154792.3.220_58.peg | -
CLCXB_Cte: beta-glucuronidase reaction product export Carboxycelecoxib | Carboxycelecoxib [cytosol] -> Carboxycelecoxib [extracellular space] | several | - | - | -
CLCXB_GLCt: transport of D-Glucuronate Celecoxib Glucuronide | Celecoxib Glucuronide [extracellular space] -> Celecoxib Glucuronide [cytosol] | several | - | 1154792.3.220_58.peg | -
CLCXBte: beta-glucuronidase reaction product export Celecoxib | Celecoxib [cytosol] -> Celecoxib [extracellular space] | several | - | - | -
CLOBI_Cte: beta-glucuronidase reaction product export Clopidogrel Carboxylic Acid | Clopidogrel Carboxylic Acid [cytosol] -> Clopidogrel Carboxylic Acid [extracellular space] | several | - | - | -
CLOBI_GLCt: transport of D-Glucuronate Clopidogrel Acyl-Beta-D-Glucuronide | Clopidogrel Acyl-Beta-D-Glucuronide [extracellular space] -> Clopidogrel Acyl-Beta-D-Glucuronide [cytosol] | several | - | 1154792.3.220_58.peg | -
CO2t: CO2 Transporter via Diffusion | Carbon dioxide [extracellular space] <-> Carbon dioxide [cytosol] | several | - | - | -
COBALTt5: cobalt transport in/out via permease (no H+) | Co2+ [cytosol] <-> Co2+ [extracellular space] | several | - | SAG0034_RS13760 or SAG0034_RS17365 or SAG0034_RS22370 | -
CRNabc: L-carnitine transport via ABC system | ATP [cytosol] + L-Carnitine [extracellular space] + Water [cytosol] -> ADP [cytosol] + L-Carnitine [cytosol] + proton [cytosol] + hydrogenphosphate [cytosol] | several | - | SAG0034_RS13025 and SAG0034_RS13040 and SAG0034_RS13030 and SAG0034_RS13035 | -
CRVSM1te: beta-glucuronidase reaction product export cerivastatin-M1 | cerivastatin-M1 [cytosol] -> cerivastatin-M1 [extracellular space] | several | - | - | -
CRVSM23te: beta-glucuronidase reaction product export cerivastatin-M23 | cerivastatin-M23 [cytosol] -> cerivastatin-M23 [extracellular space] | several | - | - | -
CTBTabc: Crotono-betaine ABC transport | ATP [cytosol] + crotonobetaine [extracellular space] + Water [cytosol] -> ADP [cytosol] + crotonobetaine [cytosol] + proton [cytosol] + hydrogenphosphate [cytosol] | several | - | SAG0034_RS20805 and SAG0034_RS20810 and SAG0034_RS20810 | -
CVM1GLUCt: transport of D-Glucuronate cerivastatin-M1-glucuronide | cerivastatin-M1-glucuronide [extracellular space] -> cerivastatin-M1-glucuronide [cytosol] | several | - | 1154792.3.220_58.peg | -
CVM23GLUCt: transport of D-Glucuronate cerivastatin-M23-glucuronide | cerivastatin-M23-glucuronide [extracellular space] -> cerivastatin-M23-glucuronide [cytosol] | several | - | 1154792.3.220_58.peg | -
CYSabc: L-cysteine transport via ABC system | ATP [cytosol] + L-cysteine [extracellular space] + Water [cytosol] -> ADP [cytosol] + L-cysteine [cytosol] + proton [cytosol] + hydrogenphosphate [cytosol] | several | 3.6.3.21 | SAG0034_RS17695 or SAG0034_RS19380 or SAG0034_RS17845 | -
DAA_GLCt: transport of D-Glucuronate Deaminated Amiodarone Glucuronide (M14) | Deaminated Amiodarone Glucuronide (M14) [extracellular space] -> Deaminated Amiodarone Glucuronide (M14) [cytosol] | several | - | 1154792.3.220_58.peg | -
DAAte: beta-glucuronidase reaction product export Deaminated Amiodarone (M5) | Deaminated Amiodarone (M5) [cytosol] -> Deaminated Amiodarone (M5) [extracellular space] | several | - | - | -
DACTt3: diacetyl transport out via proton antiport | Diacetyl [cytosol] + proton [extracellular space] -> Diacetyl [extracellular space] + proton [cytosol] | several | - | - | -
DAPabc: M-diaminopimelic acid ABC transport | meso-2,6-Diaminoheptanedioate [extracellular space] + ATP [cytosol] + Water [cytosol] -> meso-2,6-Diaminoheptanedioate [cytosol] + ADP [cytosol] + proton [cytosol] + hydrogenphosphate [cytosol] | several | - | - | -